Pantoea.dispersa_10_model (LanCong07/maize): Exchange and demand reactions
Organism: Pantoea dispersa
5 reactions.

Boundary reactions, extracellular space, both ways: 2-Oxobutanoate; Trans 4 Hydroxy L proline; Cellobiose; Quinate.

Boundary reactions, cytosol, leaves the system: 4-Hydroxy-benzyl alcohol.